One subsystem of 60133.73 (emmamglass/ProbioticsAndWomensHealth), a genome-scale metabolic model of Prevotella pallens: 57 reactions and 48 genes.
The model file names no subsystems; reactions are grouped by the subsystem or pathway that their identifiers have in BiGG, VMH, KEGG or MetaCyc, so a group may be only a fragment of its pathway.
Gene identifiers with a prefix, such as pit:PIN17_A0553, appear to be sequence matches in KEGG and can belong to other species.

reaction | equation | compartment | EC | gene rule | PMID
Dutp Pyrophosphatase | dUTP + H2O -> dUMP + PPi + 2 H+ | cytosol | 3.6.1.19, 3.6.1.23 | pit:PIN17_A0553 or bth:BT_4350 or pit:PIN17_A0751 | -
5'-Nucleotidase (Dump) | H2O + dUMP -> Phosphate + Deoxyuridine | cytosol | 3.1.3.5 | plw:D5F53_27860 or pit:PIN17_A1035 or afs:AFR_42125 or ble:BleG1_3371 or mfn:Ga0123462_0850 or pit:PIN17_A0110 or dun:FDZ78_08885 | -
Deoxycytidine aminohydrolase | Deoxycytidine + H2O + H+ <-> Deoxyuridine + NH3 | cytosol | 3.5.4.14, 3.5.4.5 | pit:PIN17_A0347 or dau:Daud_2046 | -
deoxyuridine:orthophosphate 2-deoxy-D-ribosyltransferase | Phosphate + Deoxyuridine <-> Uracil + deoxyribose-1-phosphate | cytosol | 2.4.2.1, 2.4.2.23, 2.4.2.3 | pit:PIN17_A1802 or pit:PIN17_A1470 | -
Uridine:Phosphate Alpha-D-Ribosyltransferase | Phosphate + Uridine <-> Uracil + Ribose 1-phosphate | cytosol | 2.4.2.2, 2.4.2.3 | pit:PIN17_A1470 | -
UMP diphosphorylase | Uracil + PRPP -> PPi + H+ + UMP | cytosol | 2.4.2.9 | pit:PIN17_A0307 | -
Rxnqt-4150 | UMP + H2O -> Phosphate + Uridine | cytosol | 3.1.3.5 | plw:D5F53_27860 or pit:PIN17_A1035 or afs:AFR_42125 or ble:BleG1_3371 or mfn:Ga0123462_0850 or pit:PIN17_A0110 or dun:FDZ78_08885 | -
Cytidine Deaminase | H2O + H+ + Cytidine <-> NH3 + Uridine | cytosol | 3.5.4.5 | pit:PIN17_A0347 or dau:Daud_2046 | -
ITP:uridine 5'-phosphotransferase | ITP + Uridine <-> IDP + H+ + UMP | cytosol | 2.7.1.48 | pit:PIN17_A1417 or pit:PIN17_A0639 | -
ITP:cytidine 5'-phosphotransferase | ITP + Cytidine <-> CMP + H+ + IDP | cytosol | 2.7.1.48 | pit:PIN17_A1417 or pit:PIN17_A0639 | -
Ump Kinase | ATP + H+ + UMP <-> ADP + UDP | cytosol | 2.7.4.14, 2.7.4.22, 2.7.4.4 | pit:PIN17_0228 or pit:PIN17_A1946 or rho:RHOM_07605 | -
dUTP:uridine 5'-phosphotransferase | Uridine + dUTP <-> dUDP + H+ + UMP | cytosol | 2.7.1.48 | pit:PIN17_A1417 or pit:PIN17_A0639 | -
dGTP:uridine 5'-phosphotransferase | dGTP + Uridine <-> dGDP + H+ + UMP | cytosol | 2.7.1.48 | pit:PIN17_A1417 or pit:PIN17_A0639 | -
GTP:uridine 5'-phosphotransferase | GTP + Uridine <-> GDP + H+ + UMP | cytosol | 2.7.1.48 | pit:PIN17_A1417 or pit:PIN17_A0639 | -
UTP:uridine 5'-phosphotransferase | UTP + Uridine <-> UDP + H+ + UMP | cytosol | 2.7.1.48 | pit:PIN17_A1417 or pit:PIN17_A0639 | -
dCTP:uridine 5'-phosphotransferase | Uridine + dCTP <-> H+ + UMP + dCDP | cytosol | 2.7.1.48 | pit:PIN17_A1417 or pit:PIN17_A0639 | -
dTTP:uridine 5'-phosphotransferase | Uridine + TTP <-> H+ + UMP + dTDP | cytosol | 2.7.1.48 | pit:PIN17_A1417 or pit:PIN17_A0639 | -
ATP:uridine 5'-phosphotransferase | ATP + Uridine <-> ADP + H+ + UMP | cytosol | 2.7.1.48 | pit:PIN17_A1417 or pit:PIN17_A0639 | -
dATP:uridine 5'-phosphotransferase | dATP + Uridine <-> H+ + UMP + dADP | cytosol | 2.7.1.48 | pit:PIN17_A1417 or pit:PIN17_A0639 | -
dATP:cytidine 5'-phosphotransferase | dATP + Cytidine <-> CMP + H+ + dADP | cytosol | 2.7.1.48 | pit:PIN17_A1417 or pit:PIN17_A0639 | -
dTTP:cytidine 5'-phosphotransferase | TTP + Cytidine <-> dTDP + CMP + H+ | cytosol | 2.7.1.48 | pit:PIN17_A1417 or pit:PIN17_A0639 | -
ATP:dTMP phosphotransferase | ATP + H+ + dTMP <-> ADP + dTDP | cytosol | 2.7.4.12, 2.7.4.13, 2.7.4.9 | - | -
Cytidylate Kinase | ATP + H+ + dCMP <-> dCDP + ADP | cytosol | 2.7.4.14, 2.7.4.25 | pit:PIN17_0228 or rho:RHOM_07605 | -
dCTP:cytidine 5'-phosphotransferase | dCTP + Cytidine <-> CMP + H+ + dCDP | cytosol | 2.7.1.48 | pit:PIN17_A1417 or pit:PIN17_A0639 | -
2'-Deoxycytidine diphosphate:oxidized-thioredoxin 2'-oxidoreductase | CDP + trdrd <-> H2O + dCDP + trdox | cytosol | 1.17.4.1 | pfus:ADJ77_10570 or pdn:HMPREF9137_0548 | -
Thioredoxin Reductase (Nadph) | trdox + NADPH + H+ <-> trdrd + NADP | cytosol | 1.6.4.5, 1.8.1.9 | taci:TDSAC_0959 or mkr:MKOR_10210 or tfa:BW733_11380 or pit:PIN17_0291 | -
2'-Deoxyuridine 5'-diphosphate:oxidized-thioredoxin | UDP + trdrd <-> H2O + dUDP + trdox | cytosol | 1.17.4.1 | pfus:ADJ77_10570 or pdn:HMPREF9137_0548 | -
dUTP:cytidine 5'-phosphotransferase | dUTP + Cytidine <-> CMP + H+ + dUDP | cytosol | 2.7.1.48 | pit:PIN17_A1417 or pit:PIN17_A0639 | -
dGTP:cytidine 5'-phosphotransferase | dGTP + Cytidine <-> CMP + H+ + dGDP | cytosol | 2.7.1.48 | pit:PIN17_A1417 or pit:PIN17_A0639 | -
ATP:deoxyuridine 5'-phosphotransferase | ATP + Deoxyuridine <-> ADP + H+ + dUMP | cytosol | 2.7.1.21 | pit:PIN17_A1240 | -
Dcmp Aminohydrolase | H2O + H+ + dCMP <-> NH3 + dUMP | cytosol | 3.5.4.12 | pit:PIN17_A1313 | -
5,10-Methylenetetrahydrofolate:dUMP C-methyltransferase | 5-10-Methylenetetrahydrofolate + dUMP -> dTMP + Dihydrofolate | cytosol | 2.1.1.45 | pit:PIN17_A1507 | -
5'-nucleotidase (dTMP) | dTMP + H2O -> Thymidine + Phosphate | cytosol | 3.1.3.35, 3.1.3.5 | plw:D5F53_27860 or pit:PIN17_A1035 or afs:AFR_42125 or ble:BleG1_3371 or mfn:Ga0123462_0850 or pit:PIN17_A0110 or dun:FDZ78_08885 | -
ATP:thymidine 5'-phosphotransferase | Thymidine + ATP <-> dTMP + ADP + H+ | cytosol | 2.7.1.21 | pit:PIN17_A1240 | -
2',3'-Cyclic UMP 3'-nucleotidohydrolase | 2',3'-Cyclic UMP + H2O <-> 3'-UMP + H+ | cytosol | 3.1.4.16 | pit:PIN17_A1181 or plw:D5F53_27860 | -
3'-nucleotidase (3'-UMP) | H2O + 3'-UMP -> Uridine + Phosphate | cytosol | 3.1.3.6 | pit:PIN17_A1181 or plw:D5F53_27860 | -
2',3'-Cyclic CMP 3'-nucleotidohydrolase | 2',3'-Cyclic CMP + H2O <-> 3'-CMP + H+ | cytosol | 3.1.4.16 | pit:PIN17_A1181 or plw:D5F53_27860 | -
3'-nucleotidase (3'-cMP) | H2O + 3'-CMP -> Cytidine + Phosphate | cytosol | 3.1.3.6 | pit:PIN17_A1181 or plw:D5F53_27860 | -
UTP:cytidine 5'-phosphotransferase | UTP + Cytidine <-> UDP + CMP + H+ | cytosol | 2.7.1.48 | pit:PIN17_A1417 or pit:PIN17_A0639 | -
ATP:cytidine 5'-phosphotransferase | ATP + Cytidine <-> ADP + CMP + H+ | cytosol | 2.7.1.-, 2.7.1.213, 2.7.1.48 | pit:PIN17_A1417 or pit:PIN17_A0639 | -
GTP:cytidine 5'-phosphotransferase | GTP + Cytidine <-> GDP + CMP + H+ | cytosol | 2.7.1.-, 2.7.1.48 | pit:PIN17_A1417 or pit:PIN17_A0639 | -
Cytidine-5'-Monophosphate Phosphohydrolase | H2O + CMP -> Phosphate + Cytidine | cytosol | 3.1.3.5, 3.1.3.91 | plw:D5F53_27860 or pit:PIN17_A1035 or afs:AFR_42125 or ble:BleG1_3371 or mfn:Ga0123462_0850 or pit:PIN17_A0110 or dun:FDZ78_08885 | -
3-Hydroxypropionate:Nadp+ Oxidoreductase | Hydracrylic acid + NADP <-> 3-Oxopropanoate + NADPH + H+ | cytosol | 1.1.1.-, 1.1.1.298 | pit:PIN17_0329 | -
ODCase | Orotidylic acid + H+ -> CO2 + UMP | cytosol | 4.1.1.23 | pit:PIN17_A1653 | -
Cytidylate Kinase | ATP + CMP + H+ <-> CDP + ADP | cytosol | 2.7.4.14, 2.7.4.25 | pit:PIN17_0228 or rho:RHOM_07605 | -
CARBPSYN-RXN | H2O + 2 ATP + L-Glutamine + H2CO3 -> 2 ADP + Phosphate + L-Glutamate + 2 H+ + Carbamoylphosphate | cytosol | 6.3.5.5 | pit:PIN17_A1328 or pit:PIN17_A1327 or haxi:HAALTHF_04080n | -
ASPCARBTRANS-RXN | Carbamoylphosphate + L-Aspartate -> N-Carbamoyl-L-aspartate + Phosphate + H+ | cytosol | 2.1.3.2 | pit:PIN17_0071 or pit:PIN17_0072 | -
Dihydroorotase | H+ + N-Carbamoyl-L-aspartate <-> S-Dihydroorotate + H2O | cytosol | 3.5.2.3 | pit:PIN17_0132 | -
(S)-Dihydroorotate:Nad+ Oxidoreductase | NAD + S-Dihydroorotate <-> Orotate + NADH + H+ | cytosol | 1.3.1.14, 1.3.3.2 | tsu:Tresu_2513 or pit:PIN17_A1155 or bsm:BSM4216_1516 | -
OPRT | PPi + H+ + Orotidylic acid <-> PRPP + Orotate | cytosol | 2.4.2.10 | pit:PIN17_A0589 | -
P1,P4-Bis(5'-Uridyl)-Tetraphosphate Uridylohydrolase | UppppU + H2O -> UTP + H+ + UMP | cytosol | 3.6.1.17 | mcan:MCAN360_0541 | -
CTP synthase | L-Glutamine + UTP + H2O + ATP -> L-Glutamate + CTP + ADP + Phosphate + 2 H+ | cytosol | 6.3.4.2 | hhm:BN341_18130 or pit:PIN17_A1791 | -
Utp:Ammonia Ligase (Adp-Forming) | NH3 + ATP + UTP -> ADP + Phosphate + CTP + 2 H+ | cytosol | 6.3.4.2 | hhm:BN341_18130 or pit:PIN17_A1791 | -
5-Methylcytosine aminohydrolase | 5-Methylcytosine + H2O + H+ <-> Thymine + NH3 | cytosol | 3.5.4.1 | nma:NMA1129 | -
Cytosine aminohydrolase | Cytosine + H2O + H+ -> NH3 + Uracil | cytosol | 3.5.4.1 | nma:NMA1129 | -
5'-Nucleotidase (Dcmp) | dCMP + H2O -> Phosphate + Deoxycytidine | cytosol | 3.1.3.-, 3.1.3.5 | plw:D5F53_27860 or pit:PIN17_A1035 or afs:AFR_42125 or ble:BleG1_3371 or mfn:Ga0123462_0850 or pit:PIN17_A0110 or dun:FDZ78_08885 | -
ATP:deoxycitidine 5'-phosphotransferase | ATP + Deoxycytidine <-> ADP + H+ + dCMP | cytosol | 2.7.1.145, 2.7.1.74 | pit:PIN17_0289 or pit:PIN17_0290 | -

Subsystem: Pyrimidine metabolism